Biosynthesis of secondary metabolites - Haliotis asinina (tropical abalone) (part 2 of 2)
KEGG pathway hasi01110
Organism: Haliotis asinina (tropical abalone) (Eukaryotes > Animals > other Protostomes > Mollusks)
The steps and any description are KEGG's general ones. This genome's genes are matched to them by orthology.
Only part of this genome's gene assignments is listed here.

[Further reactions]
- Phosphatidate <=> CDP-diacylglycerol. CTP + Phosphatidate <=> Diphosphate + CDP-diacylglycerol (R01799, EC 2.7.7.41). Catalysed by phosphatidate cytidylyltransferase: 137284209.
- Phosphatidylcholine <=> Phosphatidate. Phosphatidylcholine + H2O <=> Phosphatidate + Choline (R01310, EC 3.1.4.4). Catalysed by phospholipase D1/2: 137286341.
- Phosphatidate <=> 1-Acyl-sn-glycerol 3-phosphate. Phosphatidate + CoA <=> 1-Acyl-sn-glycerol 3-phosphate + Acyl-CoA (R02241, EC 2.3.1.51). Catalysed by lysocardiolipin and lysophospholipid acyltransferase: 137294878; lysophosphatidic acid acyltransferase / lysophosphatidylinositol acyltransferase: 137287609; lysophosphatidiate acyltransferase: 137290764.
- 1,2-Diacyl-sn-glycerol <=> Phosphatidate. ATP + 1,2-Diacyl-sn-glycerol <=> ADP + Phosphatidate (R02240, EC 2.7.1.107). Catalysed by diacylglycerol kinase (ATP): 137281457, 137298201.
- Links Triacylglycerol and 1,2-Diacyl-sn-glycerol. Triacylglycerol + CoA <=> 1,2-Diacyl-sn-glycerol + Acyl-CoA (R02251, EC 2.3.1.20). Catalysed by diacylglycerol O-acyltransferase 1: 137259033.
- Phosphatidylcholine <=> (9Z,12Z,15Z)-Octadecatrienoic acid. Phosphatidylcholine + H2O <=> 1-Acyl-sn-glycero-3-phosphocholine + (9Z,12Z,15Z)-Octadecatrienoic acid (R07859, EC 3.1.1.4). Catalysed by cytosolic phospholipase A2: 137281832; calcium-independent phospholipase A2: 137284377; HRAS-like suppressor 3: 137273568, 137273569.
- Phosphatidylcholine <=> (9Z,12Z,15Z)-Octadecatrienoic acid. Phosphatidylcholine + H2O <=> 2-Acyl-sn-glycero-3-phosphocholine + (9Z,12Z,15Z)-Octadecatrienoic acid (R07860, EC 3.1.1.32). Catalysed by HRAS-like suppressor 3: 137273568, 137273569.
- Phosphatidylethanolamine <=> 1,2-Diacyl-sn-glycerol. Phosphatidylethanolamine + H2O <=> 1,2-Diacyl-sn-glycerol + Ethanolamine phosphate (R02052, EC 3.1.4.62). Catalysed by ceramide phosphoethanolamine synthase / phosphatidylethanolamine phospholipase C: 137284174.
- Phosphatidylethanolamine <=> Phosphatidyl-N-methylethanolamine. S-Adenosyl-L-methionine + Phosphatidylethanolamine <=> S-Adenosyl-L-homocysteine + Phosphatidyl-N-methylethanolamine (R02056, EC 2.1.1.17). Catalysed by phosphatidylethanolamine/phosphatidyl-N-methylethanolamine N-methyltransferase: 137259854.
- Phosphatidyl-N-methylethanolamine <=> Phosphatidyl-N-dimethylethanolamine. S-Adenosyl-L-methionine + Phosphatidyl-N-methylethanolamine <=> S-Adenosyl-L-homocysteine + Phosphatidyl-N-dimethylethanolamine (R03424, EC 2.1.1.71). Catalysed by phosphatidylethanolamine/phosphatidyl-N-methylethanolamine N-methyltransferase: 137259854.
- Phosphatidyl-N-dimethylethanolamine <=> Phosphatidylcholine. S-Adenosyl-L-methionine + Phosphatidyl-N-dimethylethanolamine <=> S-Adenosyl-L-homocysteine + Phosphatidylcholine (R01320, EC 2.1.1.71). Catalysed by phosphatidylethanolamine/phosphatidyl-N-methylethanolamine N-methyltransferase: 137259854.
- Phosphatidylethanolamine <=> 1,2-Diacyl-sn-glycerol. CDP-ethanolamine + 1,2-Diacyl-sn-glycerol <=> CMP + Phosphatidylethanolamine (R02057, EC 2.7.8.1). Catalysed by ethanolaminephosphotransferase: 137290893; choline/ethanolamine phosphotransferase: 137261400.
- Phosphatidylserine <=> Phosphatidylethanolamine. Phosphatidylethanolamine + L-Serine <=> Phosphatidylserine + Ethanolamine (R07376, EC 2.7.8.29). Catalysed by phosphatidylserine synthase 2: 137261514.
- ADP <=> ATP. ATP + NDP <=> ADP + Nucleoside triphosphate (R00331, EC 2.7.4.6). Catalysed by adenylate/nucleoside-diphosphate kinase: 137286500.
- L-Ornithine <=> L-Glutamate 5-semialdehyde. L-Ornithine + 2-Oxoglutarate <=> L-Glutamate 5-semialdehyde + L-Glutamate (R00667, EC 2.6.1.13). Catalysed by ornithine--oxo-acid transaminase: 137265135.
- L-Glutamate 5-semialdehyde <=> L-Glutamyl 5-phosphate. L-Glutamate 5-semialdehyde + Orthophosphate + NADP+ <=> L-Glutamyl 5-phosphate + NADPH + H+ (R03313, EC 1.2.1.41). Catalysed by delta-1-pyrroline-5-carboxylate synthetase: 137265849.
- sn-Glycerol 3-phosphate <=> Glycerone phosphate. sn-Glycerol 3-phosphate + FAD <=> Glycerone phosphate + FADH2 (R00848, EC 1.1.5.3). Catalysed by glycerol-3-phosphate dehydrogenase: 137297678.
- sn-Glycerol 3-phosphate <=> 1-Acyl-sn-glycerol 3-phosphate. sn-Glycerol 3-phosphate + Acyl-CoA <=> 1-Acyl-sn-glycerol 3-phosphate + CoA (R00851, EC 2.3.1.15). Catalysed by glycerol-3-phosphate O-acyltransferase 1/2: 137265833.
- D-Ribulose 5-phosphate <=> D-Xylulose 5-phosphate (R01529, EC 5.1.3.1). Catalysed by ribulose-phosphate 3-epimerase: 137298358.
- 4-Hydroxy-3-polyprenylbenzoate <=> 3,4-Dihydroxy-5-polyprenylbenzoate. 4-Hydroxy-3-polyprenylbenzoate + 2 Reduced [2Fe-2S] ferredoxin + Oxygen + 2 H+ <=> 3,4-Dihydroxy-5-polyprenylbenzoate + 2 Oxidized [2Fe-2S] ferredoxin + H2O (R08770, EC 1.14.15.45). Catalysed by 4-hydroxy-3-polyprenylbenzoate 5-hydroxylase / 2-methoxy-6-polyprenylphenol 4-hydroxylase: 137293444.
- 3,4-Dihydroxy-5-polyprenylbenzoate <=> 3-Methoxy-4-hydroxy-5-polyprenylbenzoate. 3,4-Dihydroxy-5-polyprenylbenzoate + S-Adenosyl-L-methionine <=> 3-Methoxy-4-hydroxy-5-polyprenylbenzoate + S-Adenosyl-L-homocysteine (R08771, EC 2.1.1.114). Catalysed by polyprenyldihydroxybenzoate methyltransferase / 3-demethylubiquinol 3-O-methyltransferase: 137288098.
- 3-Methoxy-4-hydroxy-5-polyprenylbenzoate <=> 2-Polyprenyl-6-methoxyphenol. 3-Methoxy-4-hydroxy-5-polyprenylbenzoate <=> 2-Polyprenyl-6-methoxyphenol + CO2 (R08772, EC 4.1.1.130). Catalysed by 4-hydroxy-3-methoxy-5-polyprenylbenzoate decarboxylase: 137272439.
- 2-Polyprenyl-6-methoxyphenol <=> 2-Polyprenyl-6-methoxy-1,4-benzoquinone. 2-Polyprenyl-6-methoxyphenol + Oxygen <=> 2-Polyprenyl-6-methoxy-1,4-benzoquinone + H2O (R08773, EC 1.14.13.-). Catalysed by 4-hydroxy-3-polyprenylbenzoate 5-hydroxylase / 2-methoxy-6-polyprenylphenol 4-hydroxylase: 137293444.
- 2-Polyprenyl-6-methoxy-1,4-benzoquinone <=> 2-Polyprenyl-3-methyl-6-methoxy-1,4-benzoquinone. 2-Polyprenyl-6-methoxy-1,4-benzoquinone + S-Adenosyl-L-methionine <=> 2-Polyprenyl-3-methyl-6-methoxy-1,4-benzoquinone + S-Adenosyl-L-homocysteine (R08774). Catalysed by 2-methoxy-6-polyprenyl-1,4-benzoquinol methylase: 137254982.
- 2-Polyprenyl-3-methyl-5-hydroxy-6-methoxy-1,4-benzoquinone <=> Ubiquinone. 2-Polyprenyl-3-methyl-5-hydroxy-6-methoxy-1,4-benzoquinone + S-Adenosyl-L-methionine <=> Ubiquinone + S-Adenosyl-L-homocysteine (R08781, EC 2.1.1.64). Catalysed by polyprenyldihydroxybenzoate methyltransferase / 3-demethylubiquinol 3-O-methyltransferase: 137288098.
- 2-Polyprenyl-3-methyl-6-methoxy-1,4-benzoquinone <=> 2-Polyprenyl-3-methyl-5-hydroxy-6-methoxy-1,4-benzoquinone. 2-Polyprenyl-3-methyl-6-methoxy-1,4-benzoquinone + NADH + Oxygen <=> 2-Polyprenyl-3-methyl-5-hydroxy-6-methoxy-1,4-benzoquinone + NAD+ + H2O (R13408, EC 1.14.13.253). Catalysed by 3-demethoxyubiquinone 3-hydroxylase (NADH): 137284652.
- D-Fructose 6-phosphate <=> D-Fructose 1,6-bisphosphate. ATP + D-Fructose 6-phosphate <=> ADP + D-Fructose 1,6-bisphosphate (R00756, EC 2.7.1.11). Catalysed by 6-phosphofructokinase 1: 137277525.
- D-Fructose 1,6-bisphosphate <=> Glycerone phosphate + D-Glyceraldehyde 3-phosphate (R01068, EC 4.1.2.13). Catalysed by fructose-bisphosphate aldolase, class I: 137298961.
- D-Glyceraldehyde 3-phosphate <=> Glycerone phosphate (R01015, EC 5.3.1.1). Catalysed by triosephosphate isomerase (TIM): 137267578.
- D-Glyceraldehyde 3-phosphate <=> 3-Phospho-D-glyceroyl phosphate. D-Glyceraldehyde 3-phosphate + Orthophosphate + NAD+ <=> 3-Phospho-D-glyceroyl phosphate + NADH + H+ (R01061, EC 1.2.1.12). Catalysed by glyceraldehyde 3-phosphate dehydrogenase (phosphorylating): 137267572.
- D-Glyceraldehyde 3-phosphate + D-Fructose 6-phosphate <=> D-Erythrose 4-phosphate + D-Xylulose 5-phosphate. D-Fructose 6-phosphate + D-Glyceraldehyde 3-phosphate <=> D-Erythrose 4-phosphate + D-Xylulose 5-phosphate (R01067, EC 2.2.1.1). Catalysed by transketolase: 137295736.
- D-Glyceraldehyde 3-phosphate + Sedoheptulose 7-phosphate <=> D-Xylulose 5-phosphate + D-Ribose 5-phosphate. Sedoheptulose 7-phosphate + D-Glyceraldehyde 3-phosphate <=> D-Ribose 5-phosphate + D-Xylulose 5-phosphate (R01641, EC 2.2.1.1). Catalysed by transketolase: 137295736.
- D-Ribose 5-phosphate <=> 5-Phospho-alpha-D-ribose 1-diphosphate. ATP + D-Ribose 5-phosphate <=> AMP + 5-Phospho-alpha-D-ribose 1-diphosphate (R01049, EC 2.7.6.1). Catalysed by ribose-phosphate pyrophosphokinase: 137274626.
- D-Ribose 5-phosphate <=> D-Ribulose 5-phosphate (R01056, EC 5.3.1.6). Catalysed by ribose 5-phosphate isomerase A: 137265517.
- D-Glyceraldehyde 3-phosphate + Sedoheptulose 7-phosphate <=> D-Erythrose 4-phosphate + D-Fructose 6-phosphate. Sedoheptulose 7-phosphate + D-Glyceraldehyde 3-phosphate <=> D-Erythrose 4-phosphate + D-Fructose 6-phosphate (R08575, EC 2.2.1.2). Catalysed by transaldolase: 137287416.
- D-Fructose 6-phosphate <=> D-Fructose 1,6-bisphosphate. D-Fructose 1,6-bisphosphate + H2O <=> D-Fructose 6-phosphate + Orthophosphate (R00762, EC 3.1.3.11). Catalysed by fructose-1,6-bisphosphatase I: 137277778.
- 2-Oxoadipate <=> Glutaryl-CoA. 2-Oxoadipate + CoA + NAD+ <=> Glutaryl-CoA + CO2 + NADH + H+ (R01933, EC 1.2.1.-). Catalysed by dihydrolipoyl dehydrogenase: 137295533; 2-oxoglutarate dehydrogenase E2 component (dihydrolipoamide succinyltransferase): 137293609; 2-oxoadipate dehydrogenase E1 component: 137294622.
- Glutaryl-CoA <=> Crotonoyl-CoA. Glutaryl-CoA + Electron-transferring flavoprotein <=> Crotonoyl-CoA + Reduced electron-transferring flavoprotein + CO2 (R02488, EC 1.3.8.6). Catalysed by glutaryl-CoA dehydrogenase: 137290925.
- L-2-Aminoadipate 6-semialdehyde <=> N6-(L-1,3-Dicarboxypropyl)-L-lysine. N6-(L-1,3-Dicarboxypropyl)-L-lysine + NAD+ + H2O <=> L-Glutamate + L-2-Aminoadipate 6-semialdehyde + NADH + H+ (R02313, EC 1.5.1.9). Catalysed by alpha-aminoadipic semialdehyde synthase: 137295597.
- N6-(L-1,3-Dicarboxypropyl)-L-lysine <=> L-Lysine. N6-(L-1,3-Dicarboxypropyl)-L-lysine + NADP+ + H2O <=> L-Lysine + 2-Oxoglutarate + NADPH + H+ (R00716, EC 1.5.1.8). Catalysed by alpha-aminoadipic semialdehyde synthase: 137295597.
- L-2-Aminoadipate <=> L-2-Aminoadipate 6-semialdehyde. L-2-Aminoadipate 6-semialdehyde + NAD+ + H2O <=> L-2-Aminoadipate + NADH + H+ (R03102, EC 1.2.1.31). Catalysed by aldehyde dehydrogenase family 7 member A1: 137278564.
- L-2-Aminoadipate <=> L-2-Aminoadipate 6-semialdehyde. L-2-Aminoadipate 6-semialdehyde + NADP+ + H2O <=> L-2-Aminoadipate + NADPH + H+ (R03103, EC 1.2.1.31). Catalysed by aldehyde dehydrogenase family 7 member A1: 137278564.
- Cephalosporin C <=> (7R)-7-(5-Carboxy-5-oxopentanoyl)aminocephalosporinate. Cephalosporin C + H2O + Oxygen <=> (7R)-7-(5-Carboxy-5-oxopentanoyl)aminocephalosporinate + Ammonia + Hydrogen peroxide (R07400, EC 1.4.3.3). Catalysed by D-amino-acid oxidase: 137291655.
- S-Adenosyl-L-methionine <=> S-Adenosylmethioninamine. S-Adenosyl-L-methionine + H+ <=> S-Adenosylmethioninamine + CO2 (R00178, EC 4.1.1.50). Catalysed by S-adenosylmethionine decarboxylase: 137287224.
- L-Arginine <=> Urea + L-Ornithine. L-Arginine + H2O <=> L-Ornithine + Urea (R00551, EC 3.5.3.1). Catalysed by arginase: 137293430.
- Propanoyl-CoA <=> (S)-Methylmalonyl-CoA. ATP + Propanoyl-CoA + HCO3- <=> ADP + Orthophosphate + (S)-Methylmalonyl-CoA (R01859, EC 6.4.1.3). Catalysed by propionyl-CoA carboxylase alpha subunit: 137281278; propionyl-CoA carboxylase beta subunit: 137281598.
- Isocitrate <=> Oxalosuccinate. Isocitrate + NADP+ <=> Oxalosuccinate + NADPH + H+ (R01899, EC 1.1.1.42). Catalysed by isocitrate dehydrogenase: 137262270, 137277687.
- Oxalosuccinate <=> 2-Oxoglutarate. Oxalosuccinate <=> 2-Oxoglutarate + CO2 (R00268, EC 1.1.1.42). Catalysed by isocitrate dehydrogenase: 137262270, 137277687.
- (S)-Malate <=> Fumarate. (S)-Malate <=> Fumarate + H2O (R01082, EC 4.2.1.2). Catalysed by fumarate hydratase, class I: 137267979; fumarate hydratase, class II: 137293558.
- D-Glucose 1-phosphate <=> alpha-D-Glucose 6-phosphate (R00959, EC 5.4.2.2). Catalysed by phosphoglucomutase: 137292195; phosphoglucomutase / phosphopentomutase: 137274487.
- alpha-D-Glucose 6-phosphate <=> beta-D-Glucose 6-phosphate (R02739, EC 5.1.3.15, 5.3.1.9). Catalysed by glucose-6-phosphate 1-epimerase: 137278164; glucose-6-phosphate isomerase: 137258972.
- beta-D-Glucose 6-phosphate <=> D-Glucono-1,5-lactone 6-phosphate. beta-D-Glucose 6-phosphate + NADP+ <=> D-Glucono-1,5-lactone 6-phosphate + NADPH + H+ (R02736, EC 1.1.1.363, 1.1.1.49). Catalysed by glucose-6-phosphate 1-dehydrogenase: 137297030; hexose-6-phosphate dehydrogenase: 137261310.
- D-Glucono-1,5-lactone 6-phosphate <=> 6-Phospho-D-gluconate. D-Glucono-1,5-lactone 6-phosphate + H2O <=> 6-Phospho-D-gluconate (R02035, EC 3.1.1.31). Catalysed by 6-phosphogluconolactonase: 137273144; hexose-6-phosphate dehydrogenase: 137261310.
- 6-Phospho-D-gluconate <=> D-Ribulose 5-phosphate. 6-Phospho-D-gluconate + NADP+ <=> D-Ribulose 5-phosphate + CO2 + NADPH + H+ (R01528, EC 1.1.1.44). Catalysed by 6-phosphogluconate dehydrogenase: 137267898.
- 6-Phospho-D-gluconate <=> D-Ribulose 5-phosphate. 6-Phospho-D-gluconate + NAD+ <=> D-Ribulose 5-phosphate + CO2 + NADH + H+ (R10221, EC 1.1.1.343). Catalysed by 6-phosphogluconate dehydrogenase: 137267898.
- beta-D-Glucose 6-phosphate <=> D-Glucono-1,5-lactone 6-phosphate. beta-D-Glucose 6-phosphate + NAD+ <=> D-Glucono-1,5-lactone 6-phosphate + NADH + H+ (R10907, EC 1.1.1.363). Catalysed by glucose-6-phosphate 1-dehydrogenase: 137297030.
- alpha-D-Glucose 6-phosphate <=> beta-D-Fructose 6-phosphate (R02740, EC 5.3.1.9). Catalysed by glucose-6-phosphate isomerase: 137258972.
- alpha-D-Glucose 6-phosphate <=> D-Fructose 6-phosphate (R13199, EC 5.3.1.9). Catalysed by glucose-6-phosphate isomerase: 137258972.
- D-Glucose 1-phosphate <=> D-Glucose 6-phosphate (R08639, EC 5.4.2.2). Catalysed by phosphoglucomutase: 137292195.
- D-Glucose 6-phosphate <=> D-Glucose. ATP + D-Glucose <=> ADP + D-Glucose 6-phosphate (R00299, EC 2.7.1.1). Catalysed by hexokinase: 137266029, 137266031, 137286334.
- D-Gluconic acid <=> 6-Phospho-D-gluconate. ATP + D-Gluconic acid <=> ADP + 6-Phospho-D-gluconate (R01737, EC 2.7.1.12). Catalysed by gluconokinase: 137278265.
- D-Glucose 6-phosphate <=> D-Glucose. D-Glucose 6-phosphate + H2O <=> D-Glucose + Orthophosphate (R00303, EC 3.1.3.9). Catalysed by glucose-6-phosphatase: 137298020.
- D-Glucose 6-phosphate <=> D-Fructose 6-phosphate (R00771, EC 5.3.1.9). Catalysed by glucose-6-phosphate isomerase: 137258972.
- D-Glucose 6-phosphate <=> 1D-myo-Inositol 3-phosphate (R07324, EC 5.5.1.4). Catalysed by myo-inositol-1-phosphate synthase: 137261005.
- Starch <=> D-Glucose 1-phosphate. Starch + Orthophosphate <=> Amylose + D-Glucose 1-phosphate (R02111, EC 2.4.1.1). Catalysed by glycogen phosphorylase: 137294588; glycogen debranching enzyme: 137290476.
- Starch <=> Maltose + Dextrin. Starch <=> Dextrin + Maltose (R02112, EC 3.2.1.1). Catalysed by alpha-amylase: 137274157, 137277505.
- Maltodextrin <=> Maltose. Maltodextrin + H2O <=> Maltose (R11262, EC 3.2.1.1). Catalysed by alpha-amylase: 137274157, 137277505.
- alpha,alpha-Trehalose <=> D-Glucose. alpha,alpha-Trehalose + H2O <=> 2 D-Glucose (R00010, EC 3.2.1.28). Catalysed by alpha,alpha-trehalase: 137278110.
- Succinate <=> Succinyl-CoA. GTP + Succinate + CoA <=> GDP + Orthophosphate + Succinyl-CoA (R00432, EC 6.2.1.4). Catalysed by succinyl-CoA synthetase alpha subunit: 137266434; succinyl-CoA synthetase beta subunit: 137281515, 137295979.
- Succinate <=> Succinyl-CoA. ITP + Succinate + CoA <=> IDP + Orthophosphate + Succinyl-CoA (R00727, EC 6.2.1.4). Catalysed by succinyl-CoA synthetase alpha subunit: 137266434; succinyl-CoA synthetase beta subunit: 137281515, 137295979.
- Succinate <=> Fumarate. Quinone + Succinate <=> Hydroquinone + Fumarate (R02164, EC 1.3.5.1). Catalysed by succinate dehydrogenase (ubiquinone) flavoprotein subunit: 137277515; succinate dehydrogenase (ubiquinone) iron-sulfur subunit: 137268550; succinate dehydrogenase (ubiquinone) cytochrome b560 subunit: 137258296; succinate dehydrogenase (ubiquinone) membrane anchor subunit: 137264841.
- L-Threonine <=> Glycine. L-Threonine <=> Glycine + Acetaldehyde (R00751, EC 4.1.2.48). Catalysed by threonine aldolase: 137284664.
- L-Threonine <=> 2-Oxobutanoate. L-Threonine <=> 2-Oxobutanoate + Ammonia (R00996, EC 4.3.1.19). Catalysed by threonine dehydratase: 137290930; L-serine/L-threonine ammonia-lyase: 137297614.
- Fe-coproporphyrin III <=> Coproporphyrin III. Fe-coproporphyrin III + 2 H+ <=> Coproporphyrin III + Fe2+ (R11329, EC 4.99.1.9). Catalysed by protoporphyrin/coproporphyrin ferrochelatase: 137260470.
- Aminofructose 6-phosphate <=> Iminoerythrose 4-phosphate. Aminofructose 6-phosphate + D-Ribose 5-phosphate <=> Iminoerythrose 4-phosphate + Sedoheptulose 7-phosphate (R06590, EC 2.2.1.1). Catalysed by transketolase: 137295736.
- AMP <=> ADP. ADP + H2O <=> AMP + Orthophosphate (R00122, EC 3.6.1.5). Catalysed by apyrase: 137266185.
- AMP <=> ADP. ATP + AMP <=> 2 ADP (R00127, EC 2.7.4.3). Catalysed by adenylate kinase: 137278629; adenylate/nucleoside-diphosphate kinase: 137286500.
- AMP <=> IMP. AMP + H2O <=> IMP + Ammonia (R00181, EC 3.5.4.6). Catalysed by AMP deaminase: 137290079.
- IMP <=> 1-(5'-Phosphoribosyl)-5-formamido-4-imidazolecarboxamide. IMP + H2O <=> 1-(5'-Phosphoribosyl)-5-formamido-4-imidazolecarboxamide (R01127, EC 3.5.4.10). Catalysed by phosphoribosylaminoimidazolecarboxamide formyltransferase / IMP cyclohydrolase: 137299149.
- IMP <=> Xanthosine 5'-phosphate. IMP + NAD+ + H2O <=> Xanthosine 5'-phosphate + NADH + H+ (R01130, EC 1.1.1.205). Catalysed by IMP dehydrogenase: 137296078.
- Xanthosine 5'-phosphate <=> Xanthine. Xanthosine 5'-phosphate + Diphosphate <=> Xanthine + 5-Phospho-alpha-D-ribose 1-diphosphate (R02142, EC 2.4.2.8). Catalysed by hypoxanthine phosphoribosyltransferase: 137256175.
- Xanthosine 5'-phosphate <=> Xanthosine. Xanthosine 5'-phosphate + H2O <=> Xanthosine + Orthophosphate (R02719, EC 3.1.3.5). Catalysed by 5'-nucleotidase: 137259060; 5'-nucleotidase: 137286578, 137288090.
- Xanthosine <=> Xanthine. Xanthosine + Orthophosphate <=> Xanthine + alpha-D-Ribose 1-phosphate (R02297, EC 2.4.2.1). Catalysed by purine-nucleoside phosphorylase: 137294025.
- AMP <=> ADP. Nucleoside triphosphate + AMP <=> NDP + ADP (R00333, EC 2.7.4.10). Catalysed by nucleoside-triphosphate--adenylate kinase: 137291531.
- L-Asparagine <=> L-Aspartate. L-Asparagine + H2O <=> L-Aspartate + Ammonia (R00485, EC 3.5.1.1). Catalysed by L-asparaginase / beta-aspartyl-peptidase: 137294541.
- Sulfate <=> Adenylyl sulfate. ATP + Sulfate <=> Diphosphate + Adenylyl sulfate (R00529, EC 2.7.7.4). Catalysed by 3'-phosphoadenosine 5'-phosphosulfate synthase: 137285260.
- Ethanol <=> Acetaldehyde. Ethanol + NAD+ <=> Acetaldehyde + NADH + H+ (R00754, EC 1.1.1.1). Catalysed by S-(hydroxymethyl)glutathione dehydrogenase / alcohol dehydrogenase: 137284814.
- 5-Phosphoribosylamine <=> 5-Phospho-alpha-D-ribose 1-diphosphate. 5-Phosphoribosylamine + Diphosphate + L-Glutamate <=> L-Glutamine + 5-Phospho-alpha-D-ribose 1-diphosphate + H2O (R01072, EC 2.4.2.14). Catalysed by amidophosphoribosyltransferase: 137274446.
- L-Leucine <=> 4-Methyl-2-oxopentanoate. L-Leucine + 2-Oxoglutarate <=> 4-Methyl-2-oxopentanoate + L-Glutamate (R01090, EC 2.6.1.42). Catalysed by branched-chain amino acid aminotransferase: 137261087.
- Butanoyl-CoA <=> Crotonoyl-CoA. Butanoyl-CoA + FAD <=> FADH2 + Crotonoyl-CoA (R01175, EC 1.3.8.1, 1.3.8.7). Catalysed by butyryl-CoA dehydrogenase: 137296297; acyl-CoA dehydrogenase: 137273830; short-chain 2-methylacyl-CoA dehydrogenase: 137265670.
- alpha-D-Glucose <=> beta-D-Glucose (R01602, EC 5.1.3.3). Catalysed by aldose 1-epimerase: 137293856, 137293858, 137295455.
- beta-D-Glucose <=> beta-D-Glucose 6-phosphate. ATP + beta-D-Glucose <=> ADP + beta-D-Glucose 6-phosphate (R01600, EC 2.7.1.1). Catalysed by hexokinase: 137266029, 137266031, 137286334.
- beta-D-Glucose <=> beta-D-Glucose 6-phosphate. beta-D-Glucose + ADP <=> beta-D-Glucose 6-phosphate + AMP (R09086, EC 2.7.1.147). Catalysed by ADP-dependent glucokinase: 137278130.
- alpha-D-Glucose <=> alpha-D-Glucose 6-phosphate. ATP + alpha-D-Glucose <=> ADP + alpha-D-Glucose 6-phosphate (R01786, EC 2.7.1.1). Catalysed by hexokinase: 137266029, 137266031, 137286334.
- (S)-3-Hydroxybutanoyl-CoA <=> Acetoacetyl-CoA. (S)-3-Hydroxybutanoyl-CoA + NAD+ <=> Acetoacetyl-CoA + NADH + H+ (R01975, EC 1.1.1.35). Catalysed by 3-hydroxyacyl-CoA dehydrogenase: 137283594; enoyl-CoA hydratase / 3-hydroxyacyl-CoA dehydrogenase / 3,2-trans-enoyl-CoA isomerase: 137256337.
- 2-Hexaprenyl-3-methyl-5-hydroxy-6-methoxy-1,4-benzoquinone <=> Ubiquinone-6. 2-Hexaprenyl-3-methyl-5-hydroxy-6-methoxy-1,4-benzoquinone + S-Adenosyl-L-methionine <=> Ubiquinone-6 + S-Adenosyl-L-homocysteine (R02175, EC 2.1.1.64). Catalysed by polyprenyldihydroxybenzoate methyltransferase / 3-demethylubiquinol 3-O-methyltransferase: 137288098.
- Bilirubin <=> Bilirubin beta-diglucuronide. 2 UDP-glucuronate + Bilirubin <=> 2 UDP + Bilirubin beta-diglucuronide (R02389, EC 2.4.1.17). Catalysed by glucuronosyltransferase: 137257516, 137257525, 137258558, 137275504, 137277785, 137282896, 137285488, 137285514, 137285540, 137285556, 137285572, 137294772, 137294773, 137299079.
- Bilirubin beta-diglucuronide <=> D-Urobilinogen. Bilirubin beta-diglucuronide + 2 H2O + 3 Reduced acceptor <=> D-Urobilinogen + 2 D-Glucuronate + 3 Acceptor (R04979, EC 3.2.1.31). Catalysed by beta-glucuronidase: 137256340, 137284582.
- Bilirubin <=> Biliverdin. Bilirubin + NAD+ <=> Biliverdin + NADH + H+ (R02391, EC 1.3.1.24). Catalysed by biliverdin reductase: 137286601.
- Bilirubin <=> Biliverdin. Bilirubin + NADP+ <=> Biliverdin + NADPH + H+ (R02393, EC 1.3.1.24). Catalysed by biliverdin reductase: 137286601.
- Prunasin <=> Mandelonitrile. Prunasin + H2O <=> Mandelonitrile + D-Glucose (R02558, EC 3.2.1.21). Catalysed by beta-glucosidase: 137259782, 137278140, 137278160, 137286126, 137286547, 137286610, 137286955.
- Long-chain acyl-CoA <=> Long-chain fatty acid. Long-chain acyl-CoA + H2O <=> Long-chain fatty acid + CoA (R09450, EC 3.1.2.2). Catalysed by acyl-coenzyme A thioesterase 1/2/4: 137276462, 137294928.
- Prunasin <=> Amygdalin. Prunasin + D-Glucose <=> Amygdalin + H2O (R02985, EC 3.2.1.21). Catalysed by beta-glucosidase: 137259782, 137278140, 137278160, 137286126, 137286547, 137286610, 137286955.
- (S)-3-Hydroxybutanoyl-CoA <=> Crotonoyl-CoA. (S)-3-Hydroxybutanoyl-CoA <=> Crotonoyl-CoA + H2O (R03026, EC 4.2.1.17). Catalysed by enoyl-CoA hydratase: 137283449; enoyl-CoA hydratase / 3-hydroxyacyl-CoA dehydrogenase / 3,2-trans-enoyl-CoA isomerase: 137256337; enoyl-CoA hydratase / long-chain 3-hydroxyacyl-CoA dehydrogenase: 137291767.
- (S)-2-Methylbutanoyl-CoA <=> 2-Methylbut-2-enoyl-CoA. (S)-2-Methylbutanoyl-CoA + Acceptor <=> 2-Methylbut-2-enoyl-CoA + Reduced acceptor (R03172, EC 1.3.8.1, 1.3.8.5, 1.3.8.7). Catalysed by butyryl-CoA dehydrogenase: 137296297; acyl-CoA dehydrogenase: 137273830; short-chain 2-methylacyl-CoA dehydrogenase: 137265670.
- Links (S)-2-Methylbutanoyl-CoA and CoA. (S)-2-Methylbutanoyl-CoA + Enzyme N6-(dihydrolipoyl)lysine <=> CoA + [Dihydrolipoyllysine-residue (2-methylpropanoyl)transferase] S-(2-methylbutanoyl)dihydrolipoyllysine (R03174, EC 2.3.1.168). Catalysed by 2-oxoisovalerate dehydrogenase E2 component (dihydrolipoyl transacylase): 137290300.
- Lathosterol <=> 5alpha-Cholest-8-en-3beta-ol (R03353, EC 5.3.3.5). Catalysed by cholestenol Delta-isomerase: 137296922.
- Calcidiol <=> Vitamin D3. Calcidiol + [Oxidized NADPH---hemoprotein reductase] + H2O <=> Vitamin D3 + [Reduced NADPH---hemoprotein reductase] + Oxygen (R03611, EC 1.14.14.24). Catalysed by vitamin D 25-hydroxylase: 137256377.
- 5-Phosphoribosylamine <=> 5'-Phosphoribosylglycinamide. ATP + 5-Phosphoribosylamine + Glycine <=> ADP + Orthophosphate + 5'-Phosphoribosylglycinamide (R04144, EC 6.3.4.13). Catalysed by phosphoribosylamine--glycine ligase / phosphoribosylglycinamide formyltransferase / phosphoribosylformylglycinamidine cyclo-ligase: 137268670.
- 5'-Phosphoribosylglycinamide <=> 5'-Phosphoribosyl-N-formylglycinamide. 10-Formyltetrahydrofolate + 5'-Phosphoribosylglycinamide <=> Tetrahydrofolate + 5'-Phosphoribosyl-N-formylglycinamide (R04325, EC 2.1.2.2). Catalysed by phosphoribosylamine--glycine ligase / phosphoribosylglycinamide formyltransferase / phosphoribosylformylglycinamidine cyclo-ligase: 137268670.
- 5'-Phosphoribosyl-N-formylglycinamide <=> 2-(Formamido)-N1-(5'-phosphoribosyl)acetamidine. ATP + 5'-Phosphoribosyl-N-formylglycinamide + L-Glutamine + H2O <=> ADP + Orthophosphate + 2-(Formamido)-N1-(5'-phosphoribosyl)acetamidine + L-Glutamate (R04463, EC 6.3.5.3). Catalysed by phosphoribosylformylglycinamidine synthase: 137272796.
- 2-(Formamido)-N1-(5'-phosphoribosyl)acetamidine <=> Aminoimidazole ribotide. ATP + 2-(Formamido)-N1-(5'-phosphoribosyl)acetamidine <=> ADP + Orthophosphate + Aminoimidazole ribotide (R04208, EC 6.3.3.1). Catalysed by phosphoribosylamine--glycine ligase / phosphoribosylglycinamide formyltransferase / phosphoribosylformylglycinamidine cyclo-ligase: 137268670.
- 1-(5-Phospho-D-ribosyl)-5-amino-4-imidazolecarboxylate <=> Aminoimidazole ribotide. 1-(5-Phospho-D-ribosyl)-5-amino-4-imidazolecarboxylate <=> Aminoimidazole ribotide + CO2 (R04209, EC 4.1.1.21). Catalysed by phosphoribosylaminoimidazole carboxylase / phosphoribosylaminoimidazole-succinocarboxamide synthase: 137274450.
- 1-(5-Phospho-D-ribosyl)-5-amino-4-imidazolecarboxylate <=> 1-(5'-Phosphoribosyl)-5-amino-4-(N-succinocarboxamide)-imidazole. ATP + 1-(5-Phospho-D-ribosyl)-5-amino-4-imidazolecarboxylate + L-Aspartate <=> ADP + Orthophosphate + 1-(5'-Phosphoribosyl)-5-amino-4-(N-succinocarboxamide)-imidazole (R04591, EC 6.3.2.6). Catalysed by phosphoribosylaminoimidazole carboxylase / phosphoribosylaminoimidazole-succinocarboxamide synthase: 137274450.
- 1-(5'-Phosphoribosyl)-5-amino-4-(N-succinocarboxamide)-imidazole <=> 1-(5'-Phosphoribosyl)-5-amino-4-imidazolecarboxamide. 1-(5'-Phosphoribosyl)-5-amino-4-(N-succinocarboxamide)-imidazole <=> Fumarate + 1-(5'-Phosphoribosyl)-5-amino-4-imidazolecarboxamide (R04559, EC 4.3.2.2). Catalysed by adenylosuccinate lyase: 137285270.
- 1-(5'-Phosphoribosyl)-5-amino-4-imidazolecarboxamide <=> 1-(5'-Phosphoribosyl)-5-formamido-4-imidazolecarboxamide. 10-Formyltetrahydrofolate + 1-(5'-Phosphoribosyl)-5-amino-4-imidazolecarboxamide <=> Tetrahydrofolate + 1-(5'-Phosphoribosyl)-5-formamido-4-imidazolecarboxamide (R04560, EC 2.1.2.3). Catalysed by phosphoribosylaminoimidazolecarboxamide formyltransferase / IMP cyclohydrolase: 137299149.
- (2S,3S)-3-Hydroxy-2-methylbutanoyl-CoA <=> 2-Methylacetoacetyl-CoA. (2S,3S)-3-Hydroxy-2-methylbutanoyl-CoA + NAD+ <=> 2-Methylacetoacetyl-CoA + NADH + H+ (R04203, EC 1.1.1.178, 1.1.1.35). Catalysed by 3-hydroxyacyl-CoA dehydrogenase: 137283594; enoyl-CoA hydratase / 3-hydroxyacyl-CoA dehydrogenase / 3,2-trans-enoyl-CoA isomerase: 137256337; 3-hydroxyacyl-CoA dehydrogenase / 3-hydroxy-2-methylbutyryl-CoA dehydrogenase: 137297096.
- (2S,3S)-3-Hydroxy-2-methylbutanoyl-CoA <=> 2-Methylbut-2-enoyl-CoA. (2S,3S)-3-Hydroxy-2-methylbutanoyl-CoA <=> 2-Methylbut-2-enoyl-CoA + H2O (R04204, EC 4.2.1.17). Catalysed by enoyl-CoA hydratase: 137283449; enoyl-CoA hydratase / 3-hydroxyacyl-CoA dehydrogenase / 3,2-trans-enoyl-CoA isomerase: 137256337; enoyl-CoA hydratase / long-chain 3-hydroxyacyl-CoA dehydrogenase: 137291767.
- Lathosterol <=> 7-Dehydrocholesterol. Lathosterol + 2 Ferrocytochrome b5 + Oxygen + 2 H+ <=> 7-Dehydrocholesterol + 2 Ferricytochrome b5 + 2 H2O (R07215, EC 1.14.19.20). Catalysed by Delta7-sterol 5-desaturase: 137287097.
- 1,7-Dimethylxanthine <=> 1,7-Dimethyluric acid. 1,7-Dimethylxanthine + Oxygen + H2O <=> 1,7-Dimethyluric acid + Hydrogen peroxide (R07977, EC 1.17.3.2). Catalysed by xanthine dehydrogenase/oxidase: 137260850, 137262150, 137262154, 137283433, 137284041, 137285287, 137285306, 137294031.
- alpha-D-Glucose <=> alpha-D-Glucose 6-phosphate. alpha-D-Glucose + ADP <=> alpha-D-Glucose 6-phosphate + AMP (R09085, EC 2.7.1.147). Catalysed by ADP-dependent glucokinase: 137278130.
- Very-long-chain (3R)-3-hydroxyacyl-CoA <=> Very-long-chain 3-oxoacyl-CoA. Very-long-chain (3R)-3-hydroxyacyl-CoA + NADP+ <=> Very-long-chain 3-oxoacyl-CoA + NADPH + H+ (R10826, EC 1.1.1.330). Catalysed by 17beta-estradiol 17-dehydrogenase / very-long-chain 3-oxoacyl-CoA reductase: 137262180.
- Very-long-chain trans-2,3-dehydroacyl-CoA <=> Very-long-chain acyl-CoA. Very-long-chain acyl-CoA + NADP+ <=> Very-long-chain trans-2,3-dehydroacyl-CoA + NADPH + H+ (R10828, EC 1.3.1.93). Catalysed by very-long-chain enoyl-CoA reductase: 137291647.
- UDP-glucose <=> D-Glucose 1-phosphate. UTP + D-Glucose 1-phosphate <=> Diphosphate + UDP-glucose (R00289, EC 2.7.7.9). Catalysed by UTP--glucose-1-phosphate uridylyltransferase: 137293416.
- UDP-glucose <=> Amylose. UDP-glucose + Amylose <=> UDP + Amylose (R00292, EC 2.4.1.11). Catalysed by glycogen synthase: 137261453; glycogenin: 137298368.
- D-Fructose <=> D-Fructose 6-phosphate. ATP + D-Fructose <=> ADP + D-Fructose 6-phosphate (R00760, EC 2.7.1.1). Catalysed by hexokinase: 137266029, 137266031, 137286334.
- Sucrose <=> D-Fructose. Sucrose + H2O <=> D-Fructose + D-Glucose (R00801, EC 3.2.1.10, 3.2.1.20, 3.2.1.48). Catalysed by alpha-glucosidase: 137272688; sucrase-isomaltase: 137281576, 137281577; maltase-glucoamylase: 137281574; lysosomal alpha-glucosidase: 137287719, 137290637.
- (S)-3-Methyl-2-oxopentanoic acid + Enzyme N6-(lipoyl)lysine <=> [Dihydrolipoyllysine-residue (2-methylpropanoyl)transferase] S-(2-methylbutanoyl)dihydrolipoyllysine + CO2 (R04225, EC 1.2.4.4). Catalysed by 2-oxoisovalerate dehydrogenase E1 component subunit alpha: 137293588; 2-oxoisovalerate dehydrogenase E1 component subunit beta: 137288106.
- Episterol + 2 Ferrocytochrome b5 + Oxygen + 2 H+ <=> 5,7,24(28)-Ergostatrienol + 2 Ferricytochrome b5 + 2 H2O (R07505). Catalysed by Delta7-sterol 5-desaturase: 137287097.
- Enzyme N6-(dihydrolipoyl)lysine + NAD+ <=> Enzyme N6-(lipoyl)lysine + NADH + H+ (R07618, EC 1.8.1.4). Catalysed by dihydrolipoyl dehydrogenase: 137295533.

[Other genes on the map]
- 137260915: dihydrolipoamide dehydrogenase-binding protein of pyruvate dehydrogenase complex [K13997]
- 137290687: Golgi-resident PAP phosphatase [K15759; EC 3.1.3.7]

[Modules complete in this genome]
- C10-C20 isoprenoid biosynthesis, non-plant eukaryotes (M00367)
- C5 isoprenoid biosynthesis, mevalonate pathway (M00095)
- Heme biosynthesis, animals and fungi, glycine => heme (M00868)
